Pantothenate and CoA biosynthesis in Bacteroides fragilis 2 (metagenomic species pangenome msp_0033)
Subsystem of Gut microbiome atlas model msp_0033, a genome-scale metabolic model of Bacteroides fragilis 2 (metagenomic species pangenome msp_0033). It holds 14 reactions.
The model file names no subsystems; reactions are grouped by the subsystem or pathway that their identifiers have in BiGG, VMH, KEGG or MetaCyc, so a group may be only a fragment of its pathway.

reaction | equation | compartment | EC | gene rule | PMID
2-Acetolactate pyruvate-lyase (carboxylating) | 2 Pyruvate + H+ => CO2 + ALCTT | cytosol | 2.2.1.6, 4.1.3.18 | - | -
2,3-Dihydroxy-3-methylbutanoate:NADP+ oxidoreductase (isomerizing) | NADPH + H+ + ALCTT => NADP + 2,3-Dihydroxy-isovalerate | cytosol | 1.1.1.86 | - | -
2,3-Dihydroxy-3-methylbutanoate hydro-lyase | 2,3-Dihydroxy-isovalerate => H2O + 3-Methyl-2-oxobutanoate | cytosol | 4.2.1.9 | - | -
5,10-Methylenetetrahydrofolate:3-methyl-2-oxobutanoate | H2O + 3-Methyl-2-oxobutanoate + 5-10-Methylenetetrahydrofolate <=> Tetrahydrofolate + 2-Dehydropantoate | cytosol | 2.1.2.11 | - | -
(R)-Pantoate:NADP+ 2-oxidoreductase | NADPH + H+ + 2-Dehydropantoate => NADP + Pantoate | cytosol | 1.1.1.169 | - | -
ATP:pantothenate 4'-phosphotransferase | ATP + Pantetheine => ADP + Phosphopantetheine | cytosol | 2.7.1.33, 2.7.1.34 | - | -
ATP:pantetheine-4'-phosphate adenylyltransferase | ATP + Phosphopantetheine <=> PPi + Dephospho-CoA | cytosol | 2.7.7.3 | - | -
ATP:dephospho-CoA 3'-phosphotransferase | ATP + Dephospho-CoA => ADP + CoA | cytosol | 2.7.1.24 | - | -
Dephospho-CoA nucleotidohydrolase | H2O + Dephospho-CoA => AMP + Phosphopantetheine | cytosol | 3.6.1.9 | - | -
ATP:pantothenate 4'-phosphotransferase | ATP + N-Pantothenoylcysteine <=> ADP + (R)-4'-Phosphopantothenoyl-L-cysteine | cytosol | 2.7.1.33 | - | -
N-[(R)-4'-Phosphopantothenoyl]-L-cysteine carboxy-lyase | H+ + (R)-4'-Phosphopantothenoyl-L-cysteine => CO2 + Phosphopantetheine | cytosol | 4.1.1.36 | - | -
CoA:apo-[acyl-carrier-protein] pantetheinephosphotransferase | CoA + apo-ACP => Adenosine 3-5-bisphosphate + ACP | cytosol | 2.7.8.7 | - | -
ATP:pantothenate 4'-phosphotransferase | ATP + PAN => ADP + 4-phosphopantothenate | cytosol | 2.7.1.33 | - | -
phosphopantothenate-cysteine ligase | CTP + L-Cysteine + 4-phosphopantothenate => PPi + CMP + (R)-4'-Phosphopantothenoyl-L-cysteine | cytosol | 6.3.2.5 | - | -